One subsystem of Methylobacterium_SEED_model (roschlec/phdproject), a genome-scale metabolic model of Methylobacterium radiotolerans: 5 reactions and 3 genes.
The model file names no subsystems; reactions are grouped by the subsystem or pathway that their identifiers have in BiGG, VMH, KEGG or MetaCyc, so a group may be only a fragment of its pathway.

- 2 H2O + NH3 + 6 Oxidizedferredoxin <-> 8 H+ + Nitrite + 6 Reducedferredoxin in the cytosol_0. Ammonia:ferredoxin oxidoreductase (EC 1.7.7.1), encoded by fig|6666666.295457.peg.2260.
- 3 NADH + 5 H+ + Nitrite -> 2 H2O + 3 NAD + NH3 in the cytosol_0. ammonium-hydroxide:NADP+ oxidoreductase (EC 1.6.6.-, 1.7.1.15, 1.7.1.4), encoded by fig|6666666.295457.peg.2261 and unknown genes.
- 3 NADPH + 5 H+ + Nitrite -> 2 H2O + 3 NADP + NH3 in the cytosol_0. Nitrite reductase NADPH (EC 1.7.1.4), encoded by fig|6666666.295457.peg.2261.
- H+ + H2CO3 + Cyanate <-> CO2 + Carbamate in the cytosol_0. Cyanate C-N-lyase (EC 4.2.1.104), encoded by fig|6666666.295457.peg.4453.
- 2 H+ + Carbamate <-> CO2 + NH3 in the cytosol_0. carbamate hydro-lyase (EC 3.5.1.110, 4.2.1.104), encoded by fig|6666666.295457.peg.4453.

Genes: fig|6666666.295457.peg.2261, fig|6666666.295457.peg.4453, fig|6666666.295457.peg.2260

Subsystem: Nitrogen metabolism